Generated from BioCyc Pathway/Genome Database (SystemsBioinformatics/pub-data): mixed acid fermentation
Organism: Pseudomonas putida KT2440
3 reactions and 1 gene.

1. FRD (R601-RXN), EC 1.3.5.4
   fumarate [CCO-IN] + a menaquinol [CCO-CYTOSOL] -> succinate [CCO-IN] + a menaquinone [CCO-CYTOSOL]
   Note: BIOCYC: R601-RXN

2. Formate-hydrogen lyase (FHLMULTI-RXN)
   formate + H+ -> H2 + CO2  (CCO-CYTOSOL)
   Note: BIOCYC: FHLMULTI-RXN

3. (R)-Lactate:NAD+ oxidoreductase (DLACTDEHYDROGNAD-RXN), EC 1.1.1.28
   pyruvate + NADH + H+ -> (R)-lactate + NAD+  (CCO-CYTOSOL)
   Genes: PP_1649
   Note: BIOCYC: DLACTDEHYDROGNAD-RXN